# Cardiolipin Biosynthesis CL(15:1(11Z)/16:0/16:0/23:1(11Z)) (SMP0011163, PW012021)

Organism: Saccharomyces cerevisiae
Category: Metabolite Pathway / Metabolic

## Summary
The biosynthesis of cardiolipin (CL) begins in the endoplasmic reticulum. Glycerone phosphate interacts with an NADPH resulting in the release of NADP and glycerol 3-phosphate. Glycerol 3-phosphate reacts with glycerol-3-phosphate O-acyltransferase resulting in the release of 1-acyl-sn-glycerol 3-phosphate (lysophosphatidic acid or LysoPA). The resulting compound reacts with an acyl-CoA via lysophosphatidate acyltransferase, resulting in the release of a phosphatidic acid (PA or 1,2-diacyl-sn-glycerol 3-phosphate). Phosphatidic acid is transported to the mitochondrial outer membrane. Once in, it gets transported into the mitochondrial inner membrane. The phosphatidic acid reacts with cytidine triphosphate through a phosphatidate cytidyltransferase resulting in the release of a CDP-diacylglycerol (CDP-DG). The resulting compound reacts with a glycerol 3-phosphate through a CDP-diacylglycerol-glycerol-3-phosphate 3-phosphatidyltransferase resulting in the release of cytidine monophosphate and phosphatidylglycerophosphate (PGP). PGP reacts with phosphatidylglycerophosphatase GEP4 resulting in the release of phosphatidylglycerol (PG). PG reacts with a CDP-DG through a cardiolipin synthase resulting in the release of CL and cytidine monophosphate. Cardiolipin remodelling begins with the removal of an acyl chain to form 1-monolysocardiolipin (1-MLCL) via the lipase Cld1p. This is followed by the enzyme Taz1p transferring an acyl chain from a phospholipid (e.g. phosphatidylcholine) to reform cardiolipin.

## Reactions and transport
1. Hydrogen Ion + Glycerone phosphate + NADPH => NADP + Glycerol 3-phosphate
2. (2E)-Hexadecenoyl-CoA + Glycerol 3-phosphate => Coenzyme A + 1-palmitoylglycerol 3-phosphate; catalyst: Glycerol-3-phosphate O-acyltransferase (GPT2, SCT1)
3. Palmityl-CoA + 1-palmitoylglycerol 3-phosphate => Coenzyme A + PA(15:1(11Z)/16:0); catalyst: oleoyl-CoA: lysophosphatidate acyltransferase (LOA1, ALE1, TGL4, SLC1, TGL5)
4. Transport: PA(15:1(11Z)/16:0) [Mitochondrial Outer Membrane] => PA(15:1(11Z)/16:0) [Inner Membrane]; transporter: Ups1/Mdm35p heterodimer (UPS1, MDM35)
5. Transport: PA(15:1(11Z)/16:0) [Endoplasmic Reticulum] => PA(15:1(11Z)/16:0) [Mitochondrial Outer Membrane]; transporter: ERMES COMPLEX (MMM1, MDM12, MDM10, MDM34)
6. PA(15:1(11Z)/16:0) + Cytidine triphosphate + Hydrogen Ion => CDP-DG(15:1(11Z)/16:0) + Pyrophosphate; catalyst: Phosphatidate cytidylyltransferase (CDS1, TAM41); EC 2.7.7.41
7. CDP-DG(15:1(11Z)/16:0) + Glycerol 3-phosphate => Cytidine monophosphate + Hydrogen Ion + PGP(15:1(11Z)/16:0); catalyst: CDP-diacylglycerol--glycerol-3-phosphate 3-phosphatidyltransferase (PGS1); EC 2.7.8.5
8. Water + PGP(15:1(11Z)/16:0) => PG(15:1(11Z)/16:0) + Phosphate; catalyst: Phosphatidylglycerophosphatase GEP4, mitochondrial (GEP4); EC 3.1.3.27
9. PG(15:1(11Z)/16:0) + CDP-DG(16:0/23:1(11Z)) => Cytidine monophosphate + Hydrogen Ion + CL(15:1(11Z)/16:0/16:0/23:1(11Z)); catalyst: Cardiolipin synthase (CMP-forming) (CRD1); EC 2.7.8.41
10. CL(15:1(11Z)/16:0/16:0/23:1(11Z)) => CL(15:1(11Z)/16:0/16:0/23:1(11Z)) (the change is not specified)
11. CL(15:1(11Z)/16:0/16:0/23:1(11Z)) => 1-MLCL(0:0/16:0/16:0/16:0); catalyst: lipase Cldp1 (CENPK1137D_3078)
12. 1-MLCL(0:0/16:0/16:0/16:0) => 2-MLCL(16:0/16:0/16:0/0:0)
13. 2-MLCL(16:0/16:0/16:0/0:0) => 2-MLCL(16:0/16:0/16:0/0:0) (the change is not specified)
14. 2-MLCL(16:0/16:0/16:0/0:0) => CL(15:1(11Z)/16:0/16:0/23:1(11Z)); catalyst: transacylase Taz1p (CENPK1137D_1833)

## Proteins
Glycerol-3-phosphate O-acyltransferase 2 (GPT2, P36148); Glycerol-3-phosphate O-acyltransferase 1 (SCT1, P32784); acyl-CoA:lyso-phospholipid acyltransferase (ALE1, Q08548); Probable 1-acyl-sn-glycerol-3-phosphate acyltransferase (SLC1, P33333); Lipase 4 (TGL4, P36165); Lysophosphatidic acid:oleoyl-CoA acyltransferase 1 (LOA1, Q06508); Lipase 5 (TGL5, Q12043); CDP-diacylglycerol--glycerol-3-phosphate 3-phosphatidyltransferase (PGS1, P25578); Phosphatidate cytidylyltransferase, mitochondrial (TAM41, P53230); Phosphatidylglycerophosphatase GEP4, mitochondrial (GEP4, P38812); Protein UPS1, mitochondrial (UPS1, Q05776); Mitochondrial distribution and morphology protein 34 (MDM34, P53083); Phosphatidate cytidylyltransferase (CDS1, P38221); Mitochondrial distribution and morphology protein 35 (MDM35, O60200); Maintenance of mitochondrial morphology protein 1 (MMM1, P41800); Mitochondrial distribution and morphology protein 10 (MDM10, P18409); Mitochondrial distribution and morphology protein 12 (MDM12, Q92328); Cardiolipin synthase (CMP-forming) (CRD1, Q07560); lipase Cldp1 (CENPK1137D_3078, N1P9W4); transacylase Taz1p (CENPK1137D_1833, N1NWI7)

## Metabolites
(2E)-Hexadecenoyl-CoA; 1-MLCL(0:0/16:0/16:0/16:0); 1-palmitoylglycerol 3-phosphate; 2-MLCL(16:0/16:0/16:0/0:0); CDP-DG(15:1(11Z)/16:0); CDP-DG(16:0/23:1(11Z)); CL(15:1(11Z)/16:0/16:0/23:1(11Z)); Coenzyme A; Cytidine monophosphate; Cytidine triphosphate; Glycerol 3-phosphate; Glycerone phosphate; Hydrogen Ion; NADP; NADPH; PA(15:1(11Z)/16:0); PG(15:1(11Z)/16:0); PGP(15:1(11Z)/16:0); Palmityl-CoA; Phosphate; Pyrophosphate; Water

## References
PMID 8196651, PMID 7961476, PMID 15210723, PMID 7476212, PMID 8789261, PMID 9169874, PMID 11544256, PMID 8196765, PMID 24374639, PMID 7608137, PMID 1332308, PMID 8972579, PMID 8203164